Organism: Saccharomyces cerevisiae S288C
Source: YMDB

Reactions of these enzymes among the pathway's metabolites
1. PA(10:0/18:1(11Z)) + Hydrogen Ion + Cytidine triphosphate => Pyrophosphate + CDP-DG(10:0/18:1(11Z)); enzyme: Phosphatidate cytidylyltransferase (CDS1), Phosphatidate cytidylyltransferase, mitochondrial (TAM41)
2. CDP-DG(10:0/18:1(11Z)) + Glycerol 3-phosphate => PGP(16:0/16:0) + Hydrogen Ion + Cytidine monophosphate; enzyme: CDP-diacylglycerol--glycerol-3-phosphate 3-phosphatidyltransferase (PGS1)
3. PGP(16:0/16:0) + water => phosphate + PG(16:0/16:0); enzyme: Phosphatidylglycerophosphatase GEP4, mitochondrial (GEP4)
4. PG(16:0/16:0) + CDP-DG(22:0/22:1(9Z)) => Cytidine monophosphate + Hydrogen Ion + CL(10:0/18:1(11Z)/22:0/22:1(9Z)); enzyme: Cardiolipin synthase (CRD1)
5. CL(10:0/18:1(11Z)/22:0/22:1(9Z)) => 1-MLCL(0:0/16:0/16:0/16:0); enzyme: Cld1p (N1P9W4)
6. 2-MLCL(16:0/16:0/16:0/0:0) => CL(10:0/18:1(11Z)/22:0/22:1(9Z)); enzyme: Taz1p (N1NWI7)

Proteins
Probable 1-acyl-sn-glycerol-3-phosphate acyltransferase (SLC1, YDL052C, P33333); Glycerol-3-phosphate O-acyltransferase 1 (GPT1, YBL011W, P32784); Glycerol-3-phosphate O-acyltransferase 2 (GPT2, YKR067W, P36148); Lysophospholipid acyltransferase (ALE1, YOR175C, Q08548); CDP-diacylglycerol--glycerol-3-phosphate 3-phosphatidyltransferase (PGS1, YCL004W, P25578); Phosphatidate cytidylyltransferase (CDS1, YBR029C, P38221); Cardiolipin synthase (CRD1, YDL142C, Q07560); Lipase 5 (TGL5, YOR081C, Q12043); Lipase 4 (TGL4, YKR089C, P36165); Phosphatidylglycerophosphatase GEP4, mitochondrial (GEP4, YHR100C, P38812); Taz1p (N1NWI7); Cld1p (N1P9W4); Mitochondrial distribution and morphology protein 35 (MDM35, YKL053C-A, O60200); Mitochondrial distribution and morphology protein 10 (MDM10, YAL010C, P18409); Maintenance of mitochondrial morphology protein 1 (MMM1, YLL006W, P41800); Mitochondrial distribution and morphology protein 34 (MDM34, YGL219C, P53083); Phosphatidate cytidylyltransferase, mitochondrial (TAM41, YGR046W, P53230); Protein UPS1, mitochondrial (UPS1, YLR193C, Q05776); Lysophosphatidic acid:oleoyl-CoA acyltransferase 1 (LOA1, YPR139C, Q06508); Mitochondrial distribution and morphology protein 12 (MDM12, YOL009C, Q92328)

Metabolites
Coenzyme A; Glycerol 3-phosphate; Pyrophosphate; LPA(16:0/0:0); Cytidine triphosphate; Palmityl-CoA; Dihydroxyacetone phosphate; Cytidine monophosphate; NADPH; NADP; hexadec-2-enoyl-CoA; palmitoyl-CoA; hydron; water; phosphate; PA(16:0/16:1(9Z)); CL(10:0/18:1(11Z)/22:0/22:1(9Z)); 1-MLCL(0:0/16:0/16:0/16:0); 2-MLCL(16:0/16:0/16:0/0:0); CDP-DG(10:0/18:1(11Z)); CDP-DG(22:0/22:1(9Z)); PA(10:0/18:1(11Z)); PGP(16:0/16:0); PG(16:0/16:0); Glycerone phosphate

Pathway: Cardiolipin Biosynthesis CL(10:0/18:1(11Z)/22:0/22:1(9Z)) (PW005745)